Miscellaneous in Escherichia coli DEC14A
Subsystem of AGORA2 Escherichia coli DEC14A, a genome-scale metabolic model of Escherichia coli DEC14A, version 2.01. It holds 15 reactions and 30 genes.

- ADP + beta-L-Aldose 1-phosphate <=> ADP-aldose + phosphate in the cytosol. ADP:alpha-D-aldose-1-phosphate adenylyltransferase, encoded by WP_001090361.1.
- Amide + H2O <=> R total + Ammonium in the cytosol. Amide hydrolase, encoded by BE34_RS04035 or WP_001298964.1.
- 2,3-bisphosphonato-D-glycerate(5-) + ATP + H+ <=> ADP + Cyclic 2,3-bisphospho-D-glycerate + phosphate in the cytosol. cyclic 2,3-diphosphoglycerate synthase, encoded by BE34_RS08885 or WP_001219242.1.
- L-arginine + Glyceraldehyde 3-phosphate <=> H+ + L-N2-(2-Carboxyethyl)arginine + phosphate in the cytosol. D-Glyceraldehyde 3-phosphate phosphatase, encoded by WP_000357259.1 or BE34_RS06485.
- CO2 + H2O <=> H+ + Bicarbonate in the cytosol. Carboxylic Acid Dissociation (EC 4.2.1.1), encoded by BE34_RS21405 or BE34_RS20420 or WP_000651599.1 or WP_000658652.1. MetaNetX MNXR2856.
- Peptidylproline-(Omega=0) <=> Peptidylproline-(Omega=180) in the cytosol. Peptidylproline Cis-Trans-Isomerase (EC 5.2.1.8), encoded by WP_000861334.1 or WP_000969368.1. Rhea 16240; KEGG R04273.
- N-Substituted-Aminoacyl-tRNA + H2O => N-Substituted-Amino-Acid + tRNA in the cytosol. Aminoacyl-tRNA Aminoacylhydrolase (EC 3.1.1.29), encoded by BE34_RS03375. Rhea 54451; KEGG R04238.
- Peptide-2-[3-Carboxy-3-(Methylammonio)Propyl]-L-Histidine + S-Adenosyl-L-homocysteine + H+ <=> Peptide-2-(3-Carboxy-3-Aminopropyl)-L-Histidine + S-Adenosyl-L-methionine in the cytosol. S-Adenosyl-L-Methionine:2- (3-Carboxy-3-Aminopropyl)-L-Histidine Methyltransferase (EC 2.1.1.98), encoded by WP_000068701.1. Rhea 36422; KEGG R04481.
- 2-Hydroxymethylnaphthalene + NAD+ <=> 2-Naphthaldehyde + H+ + NADH in the cytosol. alcohol:NAD+ oxidoreductase, encoded by BE34_RS03635 or BE34_RS20475 or BE34_RS04560 or BE34_RS01095 or WP_000737327.1 or BE34_RS16160 or WP_001349988.1 or WP_000855625.1.
- 1-Hydroxymethylnaphthalene + NAD+ <=> 1-Naphthaldehyde + H+ + NADH in the cytosol. alcohol:NAD+ oxidoreductase, encoded by BE34_RS04560 or BE34_RS01095 or BE34_RS20475 or BE34_RS03635 or WP_000737327.1 or WP_000855625.1 or WP_001349988.1 or BE34_RS16160.
- NAD+ + Peptide diphthamide <=> H+ + Nicotinamide + Peptide N-(ADP-D-ribosyl)diphthamide in the cytosol. NAD+:peptide-diphthamide N-(ADP-D-ribosyl)transferase, encoded by WP_000477811.1 or BE34_RS00355.
- Primary alcohol + NAD+ <=> Aldehyde + H+ + NADH in the cytosol. primary_alcohol:NAD+ oxidoreductase, encoded by WP_000855625.1 or BE34_RS16160 or WP_001349988.1 or WP_000737327.1 or BE34_RS01095 or BE34_RS04560 or BE34_RS03635 or BE34_RS20475.
- [Acetyl-CoA carboxylase] phosphate + H2O <=> [Acetyl-CoA carboxylase] + H+ + phosphate in the cytosol. [Acetyl-CoA carboxylase] phosphate phosphohydrolase, encoded by WP_000057871.1 or WP_000482901.1.
- Hydrogen peroxide + methanol => formaldehyde + 2 H2O in the cytosol. Peroxidase (Multiple Substrates) (EC 1.11.1.21, 1.11.1.6, 1.11.1.7), encoded by (BE34_RS13755 or BE34_RS03965) or (BE34_RS03965 or WP_001199172.1). Rhea 30694; KEGG R00602; MetaNetX MNXR103159.
- Secondary alcohol + NAD+ <=> H+ + Ketone + NADH in the cytosol. Secondary_alcohol:NAD+ oxidoreductase, encoded by BE34_RS04560 or BE34_RS01095 or BE34_RS03635 or BE34_RS20475 or WP_000855625.1 or BE34_RS16160 or WP_001349988.1 or WP_000737327.1.

Genes: WP_001090361.1, BE34_RS04035, WP_001298964.1, BE34_RS08885, WP_001219242.1, WP_000357259.1, BE34_RS06485, BE34_RS21405, BE34_RS20420, WP_000651599.1, WP_000658652.1, WP_000861334.1, WP_000969368.1, BE34_RS03375, WP_000068701.1, BE34_RS03635, BE34_RS20475, BE34_RS04560, BE34_RS01095, WP_000737327.1, BE34_RS16160, WP_001349988.1, WP_000855625.1, WP_000477811.1, BE34_RS00355, WP_000057871.1, WP_000482901.1, BE34_RS13755, BE34_RS03965, WP_001199172.1